Polyamine metabolism in an organism or community that the file does not name
Subsystem of C_reinhardtii_iCre1355_auto (ankueken/network_reduction_by_balanced_complexes), a genome-scale metabolic model of an organism or community that the file does not name. It holds 4 reactions.
The model file names no subsystems; reactions are grouped by the subsystem or pathway that their identifiers have in BiGG, VMH, KEGG or MetaCyc, so a group may be only a fragment of its pathway.

1. Agmatine deiminase, mitochondria, EC 3.5.3.12
   Agmatine + H+ + H2O → cbmp + Ammonium  (mitochondrion)

2. N-carbamoylputrescine amidase, EC 3.5.1.53
   cbmp + H+ + H2O → CO2 + Ammonium + Putrescine  (mitochondrion)

3. Putrescine:oxygen oxidoreductase, EC 1.4.3.10, 1.4.3.22, 1.4.3.6
   H2O + O2 + Putrescine → 4-Aminobutanal + Hydrogen peroxide + Ammonium  (mitochondrion)

4. Putrescine:oxygen oxidoreductase, EC 1.4.3.10, 1.4.3.22, 1.4.3.6
   4-Aminobutanal + Hydrogen peroxide + Ammonium → H2O + O2 + Putrescine  (mitochondrion)